Glycerolipid metabolism in an organism or community that the file does not name
Subsystem of Automatically generated from KEGG database (eljungqvist/eciGEL), a genome-scale metabolic model of an organism or community that the file does not name. It holds 5 reactions and 5 genes.

- H2O + sn-Glycerol 3-phosphate → Orthophosphate + Glycerol in the cytosol. sn-glycerol-3-phosphate phosphohydrolase (EC 3.1.3.21), encoded by IB49_06945. Included by getKEGGModelForOrganism (using HMMs)
- NAD+ + Glycerol ⇌ NADH + H+ + Glycerone in the cytosol. glycerol:NAD+ 2-oxidoreductase (EC 1.1.1.6), encoded by IB49_18420. Included by getKEGGModelForOrganism (using HMMs)
- NADP+ + Glycerol ⇌ NADPH + H+ + D-Glyceraldehyde in the cytosol. glycerol:NADP+ oxidoreductase (EC 1.1.1.2, 1.1.1.21, 1.1.1.72, 1.1.1.372), encoded by IB49_13225. Included by getKEGGModelForOrganism (using HMMs)
- H2O + NAD+ + D-Glyceraldehyde → NADH + 2 H+ + D-Glycerate in the cytosol. D-Glyceraldehyde:NAD+ oxidoreductase (EC 1.2.1.3), encoded by IB49_05715. Included by getKEGGModelForOrganism (using HMMs)
- NADH + H+ + 3-Hydroxypropanal ⇌ NAD+ + Propane-1,3-diol in the cytosol. propane-1,3-diol:NAD+ 1-oxidoreductase (EC 1.1.1.202), encoded by IB49_13915. Included by getKEGGModelForOrganism (using HMMs)